One subsystem of lista-GEM (LabFisUFV/lista-GEM), a genome-scale metabolic model of an organism or community that the file does not name: 24 reactions and 24 genes.
The model file names no subsystems; reactions are grouped by the subsystem or pathway that their identifiers have in BiGG, VMH, KEGG or MetaCyc, so a group may be only a fragment of its pathway.

1. acetyl-CoA C-acetyltransferase, EC 2.3.1.9
   2 acetyl-CoA → acetoacetyl-CoA + coenzyme A  (cytoplasm)
   Genes: ODQ70042.1 or ODQ73140.1 or ODQ74452.1 or ODQ76795.1
   Note: Included by getModelFromHomology

2. acetyl-CoA C-acetyltransferase, EC 2.3.1.9
   2 acetyl-CoA → acetoacetyl-CoA + coenzyme A  (mitochondrion)
   Genes: ODQ70042.1 or ODQ73140.1 or ODQ74452.1 or ODQ76795.1
   Note: Included by getModelFromHomology

3. aldehyde dehydrogenase (acetylaldehyde, NAD), EC 1.2.1.5
   acetaldehyde + H2O + NAD → acetate + 2 H+ + NADH  (mitochondrion)
   Genes: ODQ69191.1 or ODQ69510.1 or ODQ70419.1 or ODQ71777.1 or ODQ72007.1 or ODQ73381.1 or ODQ75322.1 or ODQ69510.1 or ODQ70419.1 or ODQ72007.1 or ODQ73381.1 or ODQ75322.1 or ODQ69191.1 or ODQ69510.1 or ODQ70419.1 or ODQ72007.1 or ODQ73381.1 or ODQ75322.1 or ODQ69191.1 or ODQ69510.1 or ODQ70419.1 or ODQ72007.1 or ODQ73381.1 or ODQ75322.1
   Note: Included by getModelFromHomology

4. aldehyde dehydrogenase (acetylaldehyde, NADP), EC 1.2.1.5
   acetaldehyde + H2O + NADP(+) → acetate + 2 H+ + NADPH  (mitochondrion)
   Genes: ODQ69191.1 or ODQ69510.1 or ODQ70419.1 or ODQ71777.1 or ODQ72007.1 or ODQ73381.1 or ODQ75322.1 or ODQ69510.1 or ODQ70419.1 or ODQ72007.1 or ODQ73381.1 or ODQ75322.1 or ODQ69191.1 or ODQ69510.1 or ODQ70419.1 or ODQ72007.1 or ODQ73381.1 or ODQ75322.1 or ODQ69191.1 or ODQ69510.1 or ODQ70419.1 or ODQ72007.1 or ODQ73381.1 or ODQ75322.1
   Note: Included by getModelFromHomology

5. aldehyde dehydrogenase (indole-3-acetaldehyde, NAD), EC 1.2.1.5
   H2O + indol-3-ylacetaldehyde + NAD → 2 H+ + indole-3-acetate + NADH  (mitochondrion)
   Genes: ODQ69191.1 or ODQ69510.1 or ODQ70419.1 or ODQ71777.1 or ODQ72007.1 or ODQ73381.1 or ODQ75322.1 or ODQ69510.1 or ODQ70419.1 or ODQ72007.1 or ODQ73381.1 or ODQ75322.1 or ODQ69191.1 or ODQ69510.1 or ODQ70419.1 or ODQ72007.1 or ODQ73381.1 or ODQ75322.1 or ODQ69191.1 or ODQ69510.1 or ODQ70419.1 or ODQ72007.1 or ODQ73381.1 or ODQ75322.1
   Note: Included by getModelFromHomology

6. aldehyde dehydrogenase (indole-3-acetaldehyde, NADP), EC 1.2.1.5
   H2O + indol-3-ylacetaldehyde + NADP(+) → 2 H+ + indole-3-acetate + NADPH  (mitochondrion)
   Genes: ODQ69191.1 or ODQ69510.1 or ODQ70419.1 or ODQ71777.1 or ODQ72007.1 or ODQ73381.1 or ODQ75322.1 or ODQ69510.1 or ODQ70419.1 or ODQ72007.1 or ODQ73381.1 or ODQ75322.1 or ODQ69191.1 or ODQ69510.1 or ODQ70419.1 or ODQ72007.1 or ODQ73381.1 or ODQ75322.1 or ODQ69191.1 or ODQ69510.1 or ODQ70419.1 or ODQ72007.1 or ODQ73381.1 or ODQ75322.1
   Note: Included by getModelFromHomology

7. Aminobutyraldehyde dehydrogenase, EC 1.2.1.5
   4-aminobutanal + H2O + NAD → gamma-aminobutyrate + 2 H+ + NADH  (mitochondrion)
   Genes: ODQ69191.1 or ODQ69510.1 or ODQ70419.1 or ODQ71777.1 or ODQ72007.1 or ODQ73381.1 or ODQ75322.1 or ODQ69510.1 or ODQ70419.1 or ODQ72007.1 or ODQ73381.1 or ODQ75322.1 or ODQ69191.1 or ODQ69510.1 or ODQ70419.1 or ODQ72007.1 or ODQ73381.1 or ODQ75322.1 or ODQ69191.1 or ODQ69510.1 or ODQ70419.1 or ODQ72007.1 or ODQ73381.1 or ODQ75322.1
   Note: Included by getModelFromHomology

8. catalase, EC 1.11.1.6
   2 hydrogen peroxide → 2 H2O + oxygen  (cytoplasm)
   Genes: ODQ71374.1 or ODQ72377.1 or ODQ73170.1
   Note: Included by getModelFromHomology

9. catalase, EC 1.11.1.6
   2 hydrogen peroxide → 2 H2O + oxygen  (peroxisome)
   Genes: ODQ71374.1 or ODQ72377.1 or ODQ73170.1 or ODQ73170.1
   Note: Included by getModelFromHomology

10. kynureninase, EC 3.7.1.3
   H2O + L-kynurenine → anthranilate + H+ + L-alanine  (cytoplasm)
   Genes: ODQ75506.1
   Note: Included by getModelFromHomology

11. kynurenine aminotransferase, EC 2.6.1.7
   L-kynurenine + pyruvate ⇌ L-alanine + kynurenic acid  (cytoplasm)
   Genes: ODQ72953.1
   Note: Included by getModelFromHomology

12. kynurenine 3-monooxygenase, EC 1.14.13.9
   H+ + L-kynurenine + NADPH + oxygen → 3-hydroxy-L-kynurenine + H2O + NADP(+)  (cytoplasm)
   Genes: ODQ75515.1
   Note: Included by getModelFromHomology

13. 3-hydroxy-L-kynurenine hydrolase, EC 3.7.1.3
   3-hydroxy-L-kynurenine + H2O → 3-hydroxyanthranilate + L-alanine  (cytoplasm)
   Genes: ODQ75506.1
   Note: Included by getModelFromHomology

14. 3-hydroxyanthranilate 3,4-dioxygenase, EC 1.13.11.6
   3-hydroxyanthranilate + oxygen → 2-amino-3-carboxymuconate-6-semialdehyde + H+  (cytoplasm)
   Genes: ODQ69890.1
   Note: Included by getModelFromHomology

15. aldehyde dehydrogenase (acetaldehyde, NADP), EC 1.2.1.4
   acetaldehyde + H2O + NADP(+) → acetate + 2 H+ + NADPH  (cytoplasm)
   Genes: ODQ69510.1 or ODQ70419.1 or ODQ72007.1 or ODQ73381.1 or ODQ75322.1 or ODQ69191.1 or ODQ69510.1 or ODQ70419.1 or ODQ72007.1 or ODQ73381.1 or ODQ75322.1 or ODQ69191.1 or ODQ69510.1 or ODQ70419.1 or ODQ72007.1 or ODQ73381.1 or ODQ75322.1
   Note: Included by getModelFromHomology

16. aldehyde dehydrogenase (indole-3-acetaldehyde, NADP), EC 1.2.1.4
   H2O + indol-3-ylacetaldehyde + NADP(+) → 2 H+ + indole-3-acetate + NADPH  (cytoplasm)
   Genes: ODQ69510.1 or ODQ70419.1 or ODQ72007.1 or ODQ73381.1 or ODQ75322.1 or ODQ69191.1 or ODQ69510.1 or ODQ70419.1 or ODQ72007.1 or ODQ73381.1 or ODQ75322.1 or ODQ69191.1 or ODQ69510.1 or ODQ70419.1 or ODQ72007.1 or ODQ73381.1 or ODQ75322.1
   Note: Included by getModelFromHomology

17. L-tryptophan:oxygen 2,3-oxidoreductase (decyclizing), EC 1.13.11.52
   L-tryptophan + oxygen → N-formyl-L-kynurenine  (cytoplasm)
   Genes: ODQ76624.1
   Note: Identified from homology to Yarrowia lipolytica

18. 2-aminoadipate transaminase, EC 2.6.1.39, 2.6.1.57, 2.6.1.7
   2-oxoadipic acid + L-glutamate ⇌ 2-oxoglutarate + L-2-aminoadipate  (cytoplasm)
   Genes: ODQ72953.1
   Note: Included by getModelFromHomology

19. phenylalanine transaminase, EC 2.6.1.39, 2.6.1.57
   2-oxoglutarate + L-phenylalanine ⇌ keto-phenylpyruvate + L-glutamate  (cytoplasm)
   Genes: ODQ70471.1 or ODQ70511.1
   Note: Included by getModelFromHomology

20. tyrosine transaminase, EC 2.6.1.39, 2.6.1.57
   3-(4-hydroxyphenyl)pyruvate + L-glutamate ⇌ 2-oxoglutarate + L-tyrosine  (cytoplasm)
   Genes: ODQ70471.1 or ODQ70511.1
   Note: Included by getModelFromHomology

21. tryptophan transaminase, EC 2.6.1.39, 2.6.1.57
   2-oxoglutarate + L-tryptophan → indole-3-pyruvate + L-glutamate  (cytoplasm)
   Genes: ODQ70471.1 or ODQ70511.1
   Note: Included by getModelFromHomology

22. glycine-cleavage complex (lipoamide), EC 1.2.4.2, 1.4.4.2, 1.8.1.4, 2.1.2.10, 2.3.1.61
   dihydrolipoamide + NAD → H+ + lipoamide + NADH  (mitochondrion)
   Genes: (ODQ72966.1 and ODQ76554.1 and ODQ74141.1) or (ODQ72966.1 and ODQ76554.1 and ODQ74141.1) or ODQ74141.1
   Note: Included by getModelFromHomology

23. oxoglutarate dehydrogenase (lipoamide), EC 1.2.4.2, 1.8.1.4, 2.3.1.61
   2-oxoglutarate + H+ + lipoamide → carbon dioxide + S(8)-succinyldihydrolipoamide  (mitochondrion)
   Genes: ODQ72966.1 and ODQ76554.1 and ODQ74141.1
   Note: Included by getModelFromHomology

24. oxoglutarate dehydrogenase (dihydrolipoamide S-succinyltransferase), EC 1.2.4.2, 1.8.1.4, 2.3.1.61
   coenzyme A + S(8)-succinyldihydrolipoamide → dihydrolipoamide + succinyl-CoA  (mitochondrion)
   Genes: ODQ72966.1 and ODQ76554.1 and ODQ74141.1
   Note: Included by getModelFromHomology

Genes: ODQ72953.1, ODQ75506.1, ODQ69890.1, ODQ70042.1, ODQ73140.1, ODQ74452.1, ODQ76795.1, ODQ69510.1, ODQ70419.1, ODQ72007.1, ODQ73381.1, ODQ75322.1, ODQ69191.1, ODQ71777.1, ODQ71374.1, ODQ72377.1, ODQ73170.1, ODQ72966.1, ODQ76554.1, ODQ74141.1, ODQ75515.1, ODQ70471.1, ODQ70511.1, ODQ76624.1

Subsystem: Tryptophan metabolism